Boundary conditions - core in Homo sapiens
Subsystem of S1SBMLmodel (stellaprins/Human1_RPE-PR), a genome-scale metabolic model of Homo sapiens. It holds 10 reactions.

1. L LACt2r L-lactate reversible transport via proton symport
   <-> H + (S)-Lactate  (cytosol)
   Note: Model Reaction Number: 419
Description: L-lactate reversible transport via proton symport
Recon2 id: L_LACt2r
Recon2 formula: h[e] + lac_L[e] --> h[c] + lac_L[c]

2. BHBt (R)-3-Hydroxybutanoate transport via H+ symport
   -> (R)-3-Hydroxybutanoate + H  (cytosol)
   Note: Model Reaction Number: 420
Description: (R)-3-Hydroxybutanoate transport via H+ symport
Recon2 id: BHBt
Recon2 formula: h[e] + bhb[e] --> h[c] + bhb[c]

3. ACACt2 acetoacetate transport via proton symport
   -> Acetoacetate + H  (cytosol)
   Note: Model Reaction Number: 421
Description: acetoacetate transport via proton symport
Recon2 id: ACACt2
Recon2 formula: h[e] + acac[e] --> h[c] + acac[c]

Boundary reactions, cytosol, leaves the system: Biomass.

Boundary reactions, cytosol, enters the system: Oxygen.

Boundary reactions, cytosol, both ways: CO2; HCO3-; D-Glucose; Hexadecanoic acid.

Boundary reactions, mitochondrion, leaves the system: Hexadecanoic acid.